# Cardiolipin Biosynthesis CL(14:0/18:2(9Z,12Z)/18:1(9Z)/16:1(9Z)) (SMP0661558)

Organism: Rattus norvegicus
Category: Metabolite Pathway / Metabolic
Propagated by homology from SMP0221040

## Summary
Cardiolipin (CL) is an important component of the inner mitochondrial membrane where it constitutes about 20% of the total lipid composition. It is essential for the optimal function of numerous enzymes that are involved in mitochondrial energy metabolism (Wikipedia). Cardiolipin biosynthesis occurs mainly in the mitochondria, but there also exists an alternative synthesis route for CDP-diacylglycerol that takes place in the endoplasmic reticulum. This second route may supplement this pathway. All membrane-localized enzymes are coloured dark green in the image. First, dihydroxyacetone phosphate (or glycerone phosphate) from glycolysis is used by the cytosolic enzyme glycerol-3-phosphate dehydrogenase [NAD(+)] to synthesize sn-glycerol 3-phosphate. Second, the mitochondrial outer membrane enzyme glycerol-3-phosphate acyltransferase esterifies an acyl-group to the sn-1 position of sn-glycerol 3-phosphate to form 1-acyl-sn-glycerol 3-phosphate (lysophosphatidic acid or LPA). Third, the enzyme 1-acyl-sn-glycerol-3-phosphate acyltransferase converts LPA into phosphatidic acid (PA or 1,2-diacyl-sn-glycerol 3-phosphate) by esterifying an acyl-group to the sn-2 position of the glycerol backbone. PA is then transferred to the inner mitochondrial membrane to continue cardiolipin synthesis. Fourth, magnesium-dependent phosphatidate cytidylyltransferase catalyzes the conversion of PA into CDP-diacylglycerol. Fifth, CDP-diacylglycerol--glycerol-3-phosphate 3-phosphatidyltransferase synthesizes phosphatidylglycerophosphate (PGP). Sixth, phosphatidylglycerophosphatase and protein-tyrosine phosphatase dephosphorylates PGP to form phosphatidylglycerol (PG). Last, cardiolipin synthase catalyzes the synthesis of cardiolipin by transferring a phosphatidyl group from a second CDP-diacylglycerol to PG. It requires a divalent metal cation cofactor.

## References
PMID 15057822, PMID 22673903, PMID 15489334, PMID 15632090